Mergem of iABA974 (mergem v1.1.0) (AzizBenA/iABA974_SoF1_GEM): Lipid Metabolism
Organism: an organism or community that the file does not name
4 reactions and 2 genes.
The model file names no subsystems; reactions are grouped by the subsystem or pathway that their identifiers have in BiGG, VMH, KEGG or MetaCyc, so a group may be only a fragment of its pathway.

reaction | equation | compartment | EC | gene rule | PMID
3HACPH: 3R-3-Hydroxybutanoyl-acyl-carrier-protein hydro-lyase | R-3-Hydroxybutanoyl-acyl-carrier protein <=> But-2-enoyl-[acyl-carrier protein] + H2O | cytosol | - | - | -
3HOXTPP: 3R-3-Hydroxybutanoyl-acyl-carrier protein NADP oxidoreductase | Nicotinamide adenine dinucleotide phosphate + R-3-Hydroxybutanoyl-acyl-carrier protein <=> Acetoacetyl-ACP + H+ + Nicotinamide adenine dinucleotide phosphate - reduced | cytosol | - | AAFOLC_20235 | -
GLCRt1: Transport by Glut-5 Transporter into Extracellular Space | D-Glucarate [extracellular space] <=> D-Glucarate [cytosol] | several | - | - | -
GLYK1: Glycerol kinase (reversible) | ATP + Glycerol => ADP + Glycerol 3-phosphate + H+ | cytosol | 2.7.1.30 | AAFOLC_08115 | -

Genes: AAFOLC_20235, AAFOLC_08115